Metabolic pathways - Nitrospira moscoviensis (part 6 of 7)
KEGG pathway nmv01100
Organism: Nitrospira moscoviensis (Prokaryotes > Bacteria > Nitrospirota > Nitrospira)
Derived from the reference map by orthology, which does not show that the pathway is active here.

[Further reactions]
* Acetyl adenylate <=> Acetyl-CoA. Acetyl adenylate + CoA <=> AMP + Acetyl-CoA (R00236, EC 6.2.1.1). Catalysed by acetyl-CoA synthetase: acsA.
* Acetyl phosphate <=> Acetate. Acetyl phosphate + H2O <=> Acetate + Orthophosphate (R00317, EC 3.6.1.7). Catalysed by acylphosphatase: NITMOv2_1140.
* L-Cysteate <=> 3-Sulfopyruvate. L-Cysteate + 2-Oxoglutarate <=> 3-Sulfopyruvate + L-Glutamate (R02433, EC 2.6.1.1). Catalysed by aspartate aminotransferase: aspC.
* Pyruvate <=> D-Alanine. D-Alanine + 2-Oxoglutarate <=> Pyruvate + D-Glutamate (R01148, EC 2.6.1.21). Catalysed by D-alanine transaminase: dat.
* D-Alanine <=> D-Alanyl-D-alanine. ATP + 2 D-Alanine <=> ADP + Orthophosphate + D-Alanyl-D-alanine (R01150, EC 6.3.2.4). Catalysed by D-alanine-D-alanine ligase: ddlA (NITMOv2_0392), ddlB (NITMOv2_0625).
* Pyruvate <=> D-Alanine. D-Amino acid + Pyruvate <=> 2-Oxo acid + D-Alanine (R01344, EC 2.6.1.21). Catalysed by D-alanine transaminase: dat.
* Pyruvate <=> Mercaptopyruvate. Mercaptopyruvate + Thioredoxin <=> Hydrogen sulfide + Pyruvate + Thioredoxin disulfide (R03105, EC 2.8.1.2). Catalysed by thiosulfate/3-mercaptopyruvate sulfurtransferase: NITMOv2_3597.
* Pyruvate <=> Acetate. Pyruvate + Ubiquinone + H2O <=> Acetate + Ubiquinol + CO2 (R03145, EC 1.2.5.1). Catalysed by pyruvate dehydrogenase (quinone): ydaP (NITMOv2_3222).
* 3-Sulfinylpyruvate <=> 3-Sulfino-L-alanine. 3-Sulfino-L-alanine + 2-Oxoglutarate <=> 3-Sulfinylpyruvate + L-Glutamate (R02619, EC 2.6.1.1). Catalysed by aspartate aminotransferase: aspC.
* L-Cysteine + [Enzyme]-cysteine <=> [Enzyme]-S-sulfanylcysteine. [Enzyme]-cysteine + L-Cysteine <=> [Enzyme]-S-sulfanylcysteine + L-Alanine (R07460, EC 2.8.1.7). Catalysed by cysteine desulfurase: iscS (NITMOv2_4319).
* Mercaptopyruvate <=> L-Cysteine. L-Cysteine + 2-Oxoglutarate <=> Mercaptopyruvate + Glutamate (R00896, EC 2.6.1.1). Catalysed by aspartate aminotransferase: aspC.
* Phosphoenolpyruvate <=> Pyruvate. Nucleoside triphosphate + Pyruvate <=> NDP + Phosphoenolpyruvate (R02320, EC 2.7.1.40). Catalysed by pyruvate kinase: pykA, pyk.
* Oxaloacetate <=> L-Aspartate. L-Aspartate + H2O + Oxygen <=> Oxaloacetate + Ammonia + Hydrogen peroxide (R00357, EC 1.4.3.16). Catalysed by L-aspartate oxidase: nadB.
* L-Threonine O-3-phosphate <=> D-1-Aminopropan-2-ol O-phosphate. L-Threonine O-3-phosphate <=> D-1-Aminopropan-2-ol O-phosphate + CO2 (R06530, EC 4.1.1.81). Catalysed by threonine-phosphate decarboxylase: cobD (NITMOv2_1840).
* Glyoxylate <=> Glycolate. Glycolate + NAD+ <=> Glyoxylate + NADH + H+ (R00717, EC 1.1.1.26). Catalysed by glyoxylate reductase: tiaE.
* 2-Oxoglutarate <=> Succinyl-CoA. 2-Oxoglutarate + CoA + NAD+ <=> Succinyl-CoA + CO2 + NADH + H+ (R08549, EC 1.2.1.105). Catalysed by dihydrolipoyl dehydrogenase: lpd.
* D-Glutamate <=> D-Glutamine. D-Glutamine + H2O <=> D-Glutamate + Ammonia (R01579, EC 3.5.1.2). Catalysed by phosphoribosylformylglycinamidine synthase subunit PurQ / glutaminase: purQ.
* trans,trans-Farnesyl diphosphate <=> Squalene. 2 trans,trans-Farnesyl diphosphate + NADPH + H+ <=> Squalene + 2 Diphosphate + NADP+ (R06223, EC 2.5.1.21). Catalysed by farnesyl-diphosphate farnesyltransferase: NITMOv2_1134.
* Long-chain acyl-[acyl-carrier protein] <=> 5'-Methylthioadenosine. Acyl-[acyl-carrier protein] + S-Adenosyl-L-methionine <=> Acyl-carrier protein + 5'-Methylthioadenosine + N-Acyl-L-homoserine lactone (R08940, EC 2.3.1.184). Catalysed by acyl homoserine lactone synthase: NITMOv2_0516.
* 2-Hydroxy-6-oxoocta-2,4,7-trienoate <=> 3-Vinylcatechol. 3-Vinylcatechol + Oxygen <=> 2-Hydroxy-6-oxoocta-2,4,7-trienoate (R05404, EC 1.13.11.2). Catalysed by catechol 2,3-dioxygenase: NITMOv2_0014.
* (S)-3-Hydroxyisobutyrate <=> (S)-Methylmalonate semialdehyde. (S)-3-Hydroxyisobutyrate + NAD+ <=> (S)-Methylmalonate semialdehyde + NADH + H+ (R05066, EC 1.1.1.31). Catalysed by 3-hydroxyisobutyrate dehydrogenase: NITMOv2_2331, NITMOv2_4821.
* D-Phenylalanine <=> Phenylpyruvate. D-Phenylalanine + 2-Oxoglutarate <=> Phenylpyruvate + D-Glutamate (R01582, EC 2.6.1.21). Catalysed by D-alanine transaminase: dat.
* Itaconate <=> Itaconyl-CoA. ATP + Itaconate + CoA <=> ADP + Orthophosphate + Itaconyl-CoA (R02404, EC 6.2.1.5). Catalysed by succinyl-CoA synthetase alpha subunit: sucD; succinyl-CoA synthetase beta subunit: sucC.
* D-Fructose 6-phosphate <=> D-Fructose 1,6-bisphosphate. Diphosphate + D-Fructose 6-phosphate <=> Orthophosphate + D-Fructose 1,6-bisphosphate (R00764, EC 2.7.1.90). Catalysed by ATP-dependent phosphofructokinase / diphosphate-dependent phosphofructokinase: NITMOv2_3820.
* GTP <=> GMP. GTP + H2O <=> GMP + Diphosphate (R00426, EC 3.6.1.9). Catalysed by nucleoside triphosphate diphosphatase: mazG.
* GTP <=> Guanosine 3'-diphosphate 5'-triphosphate. ATP + GTP <=> AMP + Guanosine 3'-diphosphate 5'-triphosphate (R00429, EC 2.7.6.5). Catalysed by GTP diphosphokinase / guanosine-3',5'-bis(diphosphate) 3'-diphosphatase: relA (NITMOv2_3608).
* Guanosine 3'-diphosphate 5'-triphosphate <=> Guanosine 3',5'-bis(diphosphate). Guanosine 3'-diphosphate 5'-triphosphate + H2O <=> Guanosine 3',5'-bis(diphosphate) + Orthophosphate (R03409, EC 3.6.1.11, 3.6.1.40). Catalysed by exopolyphosphatase / guanosine-5'-triphosphate,3'-diphosphate pyrophosphatase: gppA (NITMOv2_1329), NITMOv2_4660.
* Guanosine 3',5'-bis(diphosphate) <=> GDP. Guanosine 3',5'-bis(diphosphate) + H2O <=> GDP + Diphosphate (R00336, EC 3.1.7.2). Catalysed by GTP diphosphokinase / guanosine-3',5'-bis(diphosphate) 3'-diphosphatase: relA.
* GDP <=> GTP. GTP + Pyruvate <=> GDP + Phosphoenolpyruvate (R00430, EC 2.7.1.40). Catalysed by pyruvate kinase: pykA, pyk.
* Guanine <=> GMP. GMP + Diphosphate <=> Guanine + 5-Phospho-alpha-D-ribose 1-diphosphate (R01229, EC 2.4.2.8). Catalysed by hypoxanthine phosphoribosyltransferase: hpt (NITMOv2_1779).
* Xanthine <=> Xanthosine 5'-phosphate. Xanthosine 5'-phosphate + Diphosphate <=> Xanthine + 5-Phospho-alpha-D-ribose 1-diphosphate (R02142, EC 2.4.2.8). Catalysed by hypoxanthine phosphoribosyltransferase: hpt.
* Xanthosine 5'-phosphate <=> Xanthosine. Xanthosine 5'-phosphate + H2O <=> Xanthosine + Orthophosphate (R02719, EC 3.1.3.5). Catalysed by 5'/3'-nucleotidase: surE.
* dGTP <=> dGMP. dGTP + H2O <=> dGMP + Diphosphate (R01855, EC 3.6.1.-). Catalysed by XTP/dITP diphosphohydrolase: NITMOv2_2362.
* Deoxyguanosine <=> dGMP. dGMP + H2O <=> Deoxyguanosine + Orthophosphate (R01968, EC 3.1.3.5). Catalysed by 5'/3'-nucleotidase: surE.
* Tetrahydrofolate <=> 10-Formyltetrahydrofolate. 10-Formyltetrahydrofolate + H2O <=> Formate + Tetrahydrofolate (R00944, EC 3.5.1.10). Catalysed by formyltetrahydrofolate deformylase: purU (NITMOv2_0221).
* Tetrahydrofolate <=> Folinic acid. Folinic acid + L-Glutamate <=> Tetrahydrofolate + N-Formyl-L-glutamate (R03189, EC 2.1.2.5). Catalysed by glutamate formiminotransferase / formiminotetrahydrofolate cyclodeaminase: NITMOv2_4516.
* 5,10-Methenyltetrahydrofolate <=> 5-Formiminotetrahydrofolate. 5-Formiminotetrahydrofolate + H+ <=> 5,10-Methenyltetrahydrofolate + Ammonia (R02302, EC 4.3.1.4). Catalysed by glutamate formiminotransferase / formiminotetrahydrofolate cyclodeaminase: NITMOv2_4516.
* Tetrahydrofolate <=> 10-Formyltetrahydrofolate. L-Methionyl-tRNA + 10-Formyltetrahydrofolate <=> Tetrahydrofolate + N-Formylmethionyl-tRNA (R03940, EC 2.1.2.9). Catalysed by methionyl-tRNA formyltransferase: fmt (NITMOv2_0321), NITMOv2_2163.
* Tetrahydrofolate <=> 5,10-Methenyltetrahydrofolate. 5'-Phosphoribosylglycinamide + 5,10-Methenyltetrahydrofolate + H2O <=> 5'-Phosphoribosyl-N-formylglycinamide + Tetrahydrofolate (R04326, EC 2.1.2.2). Catalysed by phosphoribosylglycinamide formyltransferase 1: NITMOv2_1115.
* Thiosulfate <=> Sulfite. Thiosulfate + Cyanide ion <=> Sulfite + Thiocyanate (R01931, EC 2.8.1.1). Catalysed by thiosulfate/3-mercaptopyruvate sulfurtransferase: NITMOv2_3597.
* Sulfate <=> Adenylyl sulfate. ADP + Sulfate <=> Orthophosphate + Adenylyl sulfate (R00530, EC 2.7.7.5). Catalysed by sulfate adenylyltransferase (ADP) / ATP adenylyltransferase: NITMOv2_1952.
* Adenylyl sulfate <=> P1,P4-Bis(5'-adenosyl)tetraphosphate. Adenylyl sulfate + ATP <=> Sulfate + P1,P4-Bis(5'-adenosyl)tetraphosphate (R01618, EC 2.7.7.53). Catalysed by sulfate adenylyltransferase (ADP) / ATP adenylyltransferase: NITMOv2_1952.
* P1,P4-Bis(5'-adenosyl)tetraphosphate <=> ADP. P1,P4-Bis(5'-adenosyl)tetraphosphate + H2O <=> 2 ADP (R00125, EC 3.6.1.41). Catalysed by bis(5'-nucleosyl)-tetraphosphatase (symmetrical): apaH (NITMOv2_0671).
* Adenosine <=> Adenine. Adenosine + Orthophosphate <=> Adenine + alpha-D-Ribose 1-phosphate (R01561, EC 2.4.2.1). Catalysed by purine-nucleoside/S-methyl-5'-thioadenosine phosphorylase / adenosine deaminase: NITMOv2_0629.
* AMP <=> Adenine. AMP + Diphosphate <=> Adenine + 5-Phospho-alpha-D-ribose 1-diphosphate (R00190, EC 2.4.2.7). Catalysed by adenine phosphoribosyltransferase: apt (NITMOv2_1142).
* P1,P4-Bis(5'-adenosyl)tetraphosphate <=> ADP. ADP + ATP <=> Orthophosphate + P1,P4-Bis(5'-adenosyl)tetraphosphate (R00126, EC 2.7.7.53). Catalysed by sulfate adenylyltransferase (ADP) / ATP adenylyltransferase: NITMOv2_1952.
* ATP <=> AMP. ATP + H2O <=> AMP + Diphosphate (R00087, EC 3.6.1.9). Catalysed by nucleoside triphosphate diphosphatase: mazG.
* dATP <=> dADP. dATP + Pyruvate <=> dADP + Phosphoenolpyruvate (R01138, EC 2.7.1.40). Catalysed by pyruvate kinase: pykA, pyk.
* dADP <=> dAMP. ATP + dAMP <=> ADP + dADP (R01547, EC 2.7.4.3). Catalysed by adenylate kinase: adk.
* dAMP <=> Deoxyadenosine. dAMP + H2O <=> Deoxyadenosine + Orthophosphate (R02088, EC 3.1.3.5). Catalysed by 5'/3'-nucleotidase: surE.
* Methanesulfonic acid <=> Sulfite. Methanesulfonic acid + Reduced FMN + Oxygen <=> FMN + Sulfite + H2O + Formaldehyde (R10206, EC 1.14.14.34, 1.14.14.5). Catalysed by alkanesulfonate monooxygenase: NITMOv2_4383.
* S-Methyl-5-thio-D-ribulose 1-phosphate <=> S-Methyl-1-thio-D-xylulose 5-phosphate (R12718, EC 5.3.3.23). Catalysed by S-methyl-5-thioribulose 1-phosphate isomerase: rlp (NITMOv2_0456).
* Cob(I)yrinate a,c diamide <=> Adenosyl cobyrinate a,c diamide. Cob(I)yrinate a,c diamide + ATP <=> Adenosyl cobyrinate a,c diamide + Triphosphate (R05220, EC 2.5.1.17). Catalysed by cob(I)alamin adenosyltransferase: yvqK; cob(I)alamin adenosyltransferase: cobO.
* 1-(5'-Phosphoribosyl)-5-amino-4-imidazolecarboxamide <=> 5-Amino-4-imidazolecarboxyamide. 1-(5'-Phosphoribosyl)-5-amino-4-imidazolecarboxamide + Diphosphate <=> 5-Amino-4-imidazolecarboxyamide + 5-Phospho-alpha-D-ribose 1-diphosphate (R04378, EC 2.4.2.7). Catalysed by adenine phosphoribosyltransferase: apt.
* IMP <=> Hypoxanthine. IMP + Diphosphate <=> Hypoxanthine + 5-Phospho-alpha-D-ribose 1-diphosphate (R01132, EC 2.4.2.8). Catalysed by hypoxanthine phosphoribosyltransferase: hpt.
* Dimethylallyl diphosphate <=> tRNA containing 6-isopentenyladenosine. Dimethylallyl diphosphate + tRNA adenine <=> Diphosphate + tRNA containing 6-isopentenyladenosine (R01122, EC 2.5.1.75). Catalysed by tRNA dimethylallyltransferase: miaA (NITMOv2_3691).
* 2-Oxobutanoate <=> Propanoyl-CoA. 2 Oxidized ferredoxin + 2-Oxobutanoate + CoA <=> 2 Reduced ferredoxin + Propanoyl-CoA + CO2 + 2 H+ (R01199, EC 1.2.7.1). Catalysed by pyruvate ferredoxin oxidoreductase alpha subunit: forA, porA; pyruvate ferredoxin oxidoreductase beta subunit: forB, porB; pyruvate ferredoxin oxidoreductase delta subunit: porE; pyruvate ferredoxin oxidoreductase gamma subunit: forC, porC.
* D-Fructose 1-phosphate <=> Glycerone phosphate. D-Fructose 1-phosphate <=> Glycerone phosphate + D-Glyceraldehyde (R02568, EC 4.1.2.13). Catalysed by fructose-bisphosphate aldolase, class I: fbaB.
* alpha-D-Glucose <=> beta-D-Glucose (R01602, EC 5.1.3.3). Catalysed by aldose 1-epimerase: NITMOv2_4372.
* beta-D-Glucose <=> beta-D-Glucose 6-phosphate. ATP + beta-D-Glucose <=> ADP + beta-D-Glucose 6-phosphate (R01600, EC 2.7.1.2). Catalysed by glucokinase: glk.
* beta-D-Glucose <=> beta-D-Glucose 6-phosphate. Polyphosphate + beta-D-Glucose <=> Polyphosphate + beta-D-Glucose 6-phosphate (R02187, EC 2.7.1.63). Catalysed by polyphosphate glucokinase: ppgK.
* alpha-D-Glucose <=> Dextrin. Dextrin + H2O <=> D-Glucose + Dextrin (R01791, EC 3.2.1.3). Catalysed by glucoamylase: NITMOv2_4215.
* CTP <=> CMP. CTP + H2O <=> CMP + Diphosphate (R00515, EC 3.6.1.9, 3.6.1.-). Catalysed by nucleoside triphosphate diphosphatase: mazG; nucleoside triphosphate pyrophosphatase: NITMOv2_4283.
* CMP <=> Cytidine. CMP + H2O <=> Cytidine + Orthophosphate (R00511, EC 3.1.3.5). Catalysed by 5'/3'-nucleotidase: surE.
* CDP <=> CMP. ATP + CMP <=> ADP + CDP (R00512, EC 2.7.4.25). Catalysed by CMP/dCMP kinase: cmk (NITMOv2_0357).
* dCTP <=> dUTP. dCTP + H2O <=> dUTP + Ammonia (R02325, EC 3.5.4.13). Catalysed by dCTP deaminase: NITMOv2_3786, NITMOv2_4080.
* dUDP <=> dUMP. ATP + dUMP <=> ADP + dUDP (R02098, EC 2.7.4.9). Catalysed by dTMP kinase: tmk.
* L-Lysine <=> (3S)-3,6-Diaminohexanoate (R00461, EC 5.4.3.2). Catalysed by lysine 2,3-aminomutase: kamA (NITMOv2_4079).
* D-Lysine <=> 6-Amino-2-oxohexanoate. D-Lysine + 2-Oxo acid <=> 6-Amino-2-oxohexanoate + D-Amino acid (R02851, EC 2.6.1.21). Catalysed by D-alanine transaminase: dat.
* L-Serine <=> 5,10-Methylenetetrahydromethanopterin. L-Serine + 5,6,7,8-Tetrahydromethanopterin <=> 5,10-Methylenetetrahydromethanopterin + Glycine + H2O (R09099, EC 2.1.2.1). Catalysed by glycine hydroxymethyltransferase: glyA.
* N-Acetyl-D-glucosamine <=> N-Acetyl-alpha-D-glucosamine 1-phosphate. N-Acetyl-D-glucosamine + ATP <=> N-Acetyl-alpha-D-glucosamine 1-phosphate + ADP (R08968, EC 2.7.1.162, 2.7.1.-). Catalysed by N-acetylmuramate 1-kinase: NITMOv2_3741.
* Chitobiose <=> N-Acetyl-D-glucosamine. Chitobiose + H2O <=> 2 N-Acetyl-D-glucosamine (R00022, EC 3.2.1.52). Catalysed by beta-N-acetylhexosaminidase: nagZ (NITMOv2_0180).
* Uroporphyrinogen I <=> Coproporphyrinogen I. Uroporphyrinogen I <=> Coproporphyrinogen I + 4 CO2 (R04972, EC 4.1.1.37). Catalysed by uroporphyrinogen decarboxylase: hemE.
* Hydroxyproline <=> L-1-Pyrroline-3-hydroxy-5-carboxylate. Hydroxyproline + NAD+ <=> L-1-Pyrroline-3-hydroxy-5-carboxylate + NADH + H+ (R03291, EC 1.5.1.2). Catalysed by pyrroline-5-carboxylate reductase: proC.
* Hydroxyproline <=> L-1-Pyrroline-3-hydroxy-5-carboxylate. Hydroxyproline + NADP+ <=> L-1-Pyrroline-3-hydroxy-5-carboxylate + NADPH + H+ (R03293, EC 1.5.1.2). Catalysed by pyrroline-5-carboxylate reductase: proC.
* alpha-D-Ribose 1-phosphate <=> D-Ribose 5-phosphate (R01057, EC 5.4.2.2, 5.4.2.7). Catalysed by phosphoglucomutase: pgm; phosphopentomutase: NITMOv2_2483; phosphomannomutase / phosphoglucomutase: manB_pgm.
* UMP <=> UTP. UTP + H2O <=> UMP + Diphosphate (R00662, EC 3.6.1.9, 3.6.1.-). Catalysed by nucleoside triphosphate diphosphatase: mazG; nucleoside triphosphate pyrophosphatase: NITMOv2_4283.
* UMP <=> Uridine. UMP + H2O <=> Uridine + Orthophosphate (R00963, EC 3.1.3.5). Catalysed by 5'/3'-nucleotidase: surE.
* UMP <=> Uracil. UMP + Diphosphate <=> Uracil + 5-Phospho-alpha-D-ribose 1-diphosphate (R00966, EC 2.4.2.9). Catalysed by pyrimidine operon attenuation protein / uracil phosphoribosyltransferase: pyrR (NITMOv2_3328).
* Thiamin diphosphate <=> Thiamin triphosphate. Thiamin diphosphate + ADP <=> Thiamin triphosphate + AMP (R11319, EC 2.7.4.3). Catalysed by adenylate kinase: adk.
* Inositol 1-phosphate <=> myo-Inositol. Inositol 1-phosphate + H2O <=> myo-Inositol + Orthophosphate (R01185, EC 3.1.3.25). Catalysed by myo-inositol-1(or 4)-monophosphatase: NITMOv2_0041, NITMOv2_4820.
* Triacylated phosphatidyl-myo-inositol monomannoside <=> Triacylated phosphatidyl-myo-inositol dimannoside. GDP-D-mannose + Triacylated phosphatidyl-myo-inositol monomannoside <=> GDP + Triacylated phosphatidyl-myo-inositol dimannoside (R12041, EC 2.4.1.346). Catalysed by phosphatidyl-myo-inositol dimannoside synthase: NITMOv2_3507.
* Phosphatidyl-myo-inositol monomannoside <=> Phosphatidyl-myo-inositol dimannoside. GDP-D-mannose + Phosphatidyl-myo-inositol monomannoside <=> GDP + Phosphatidyl-myo-inositol dimannoside (R12040, EC 2.4.1.346). Catalysed by phosphatidyl-myo-inositol dimannoside synthase: NITMOv2_3507.
* Menaquinone <=> Menaquinol. Menaquinone + H+ + NADH <=> Menaquinol + NAD+ (R02964, EC 1.6.5.2). Catalysed by NAD(P)H dehydrogenase (quinone): wrbA (NITMOv2_3605).
* 2-Polyprenyl-6-methoxy-1,4-benzoquinone <=> 2-Polyprenyl-3-methyl-6-methoxy-1,4-benzoquinone. 2-Polyprenyl-6-methoxy-1,4-benzoquinone + S-Adenosyl-L-methionine <=> 2-Polyprenyl-3-methyl-6-methoxy-1,4-benzoquinone + S-Adenosyl-L-homocysteine (R08774). Catalysed by demethylmenaquinone methyltransferase / 2-methoxy-6-polyprenyl-1,4-benzoquinol methylase: ubiE.
* Links Ubiquinol and Ubiquinone. 2 Ubiquinol + Oxygen + 4 H+ <=> 2 Ubiquinone + 2 H2O + 4 H+ (R11325, EC 7.1.1.7). Catalysed by cytochrome bd ubiquinol oxidase subunit I: NITMOv2_0732, NITMOv2_0737, NITMOv2_2587, NITMOv2_2988, NITMOv2_3643, NITMOv2_3650; cytochrome bd ubiquinol oxidase subunit II: NITMOv2_2588, NITMOv2_2987.
* L-Aspartate 4-semialdehyde <=> L-Homocysteine. Hydrogen sulfide + L-Aspartate 4-semialdehyde + 2 Reduced ferredoxin + 2 H+ <=> L-Homocysteine + H2O + 2 Oxidized ferredoxin (R12505, EC 2.8.1.16). Catalysed by L-aspartate semialdehyde sulfurtransferase ferredoxin: NITMOv2_1135, NITMOv2_2401.
* meso-2,6-Diaminoheptanedioate <=> UDP-N-acetylmuramoyl-L-alanyl-gamma-D-glutamyl-meso-2,6-diaminopimelate. ATP + UDP-N-acetylmuramoyl-L-alanyl-D-glutamate + meso-2,6-Diaminoheptanedioate <=> ADP + Orthophosphate + UDP-N-acetylmuramoyl-L-alanyl-gamma-D-glutamyl-meso-2,6-diaminopimelate (R02788, EC 6.3.2.13). Catalysed by UDP-N-acetylmuramoyl-L-alanyl-D-glutamate--2,6-diaminopimelate ligase: murE (NITMOv2_0617).
* UDP-N-acetylmuramoyl-L-alanyl-gamma-D-glutamyl-meso-2,6-diaminopimelate <=> UDP-N-acetylmuramoyl-L-alanyl-D-glutamyl-6-carboxy-L-lysyl-D-alanyl-D-alanine. ATP + UDP-N-acetylmuramoyl-L-alanyl-gamma-D-glutamyl-meso-2,6-diaminopimelate + D-Alanyl-D-alanine <=> ADP + Orthophosphate + UDP-N-acetylmuramoyl-L-alanyl-D-glutamyl-6-carboxy-L-lysyl-D-alanyl-D-alanine (R04617, EC 6.3.2.10). Catalysed by UDP-N-acetylmuramoyl-tripeptide--D-alanyl-D-alanine ligase: murF (NITMOv2_0618).
* UDP-N-acetylmuramoyl-L-alanyl-D-glutamyl-6-carboxy-L-lysyl-D-alanyl-D-alanine <=> Undecaprenyl-diphospho-N-acetylmuramoyl-L-alanyl-D-glutamyl-meso-2,6-diaminopimeloyl-D-alanyl-D-alanine. UDP-N-acetylmuramoyl-L-alanyl-D-glutamyl-6-carboxy-L-lysyl-D-alanyl-D-alanine + di-trans,poly-cis-Undecaprenyl phosphate <=> UMP + Undecaprenyl-diphospho-N-acetylmuramoyl-L-alanyl-D-glutamyl-meso-2,6-diaminopimeloyl-D-alanyl-D-alanine (R05630, EC 2.7.8.13). Catalysed by phospho-N-acetylmuramoyl-pentapeptide-transferase: mraY (NITMOv2_0619).
* Undecaprenyl-diphospho-N-acetylmuramoyl-L-alanyl-D-glutamyl-meso-2,6-diaminopimeloyl-D-alanyl-D-alanine <=> Undecaprenyl-diphospho-N-acetylmuramoyl-(N-acetylglucosamine)-L-alanyl-D-glutamyl-meso-2,6-diaminopimeloyl-D-alanyl-D-alanine. Undecaprenyl-diphospho-N-acetylmuramoyl-L-alanyl-D-glutamyl-meso-2,6-diaminopimeloyl-D-alanyl-D-alanine + UDP-N-acetyl-alpha-D-glucosamine <=> Undecaprenyl-diphospho-N-acetylmuramoyl-(N-acetylglucosamine)-L-alanyl-D-glutamyl-meso-2,6-diaminopimeloyl-D-alanyl-D-alanine + UDP (R05032, EC 2.4.1.227). Catalysed by UDP-N-acetylglucosamine--N-acetylmuramyl-(pentapeptide) pyrophosphoryl-undecaprenol N-acetylglucosamine transferase: murG (NITMOv2_0622).
* UDP-glucose <=> D-Glucose 1-phosphate. UDP-glucose + H2O <=> UMP + D-Glucose 1-phosphate (R00287, EC 3.6.1.9). Catalysed by nucleoside triphosphate diphosphatase: mazG.
* Sucrose <=> D-Glucose + D-Fructose. Sucrose + H2O <=> D-Fructose + D-Glucose (R00801, EC 3.2.1.20). Catalysed by alpha-glucosidase: malL (NITMOv2_2861), aglA (NITMOv2_3867).
* D-Glucose + ADP-glucose <=> alpha,alpha-Trehalose. ADP-glucose + D-Glucose <=> alpha,alpha-Trehalose + ADP (R08946, EC 2.4.1.245). Catalysed by trehalose synthase: treT (NITMOv2_3873).
* alpha,alpha-Trehalose <=> D-Glucose. alpha,alpha-Trehalose + Orthophosphate <=> D-Glucose + beta-D-Glucose 1-phosphate (R02727, EC 2.4.1.64). Catalysed by alpha,alpha-trehalose phosphorylase: treP (NITMOv2_2003).
* UDP-glucose <=> alpha,alpha'-Trehalose 6-phosphate. UDP-glucose + alpha-D-Glucose 6-phosphate <=> UDP + alpha,alpha'-Trehalose 6-phosphate (R02737, EC 2.4.1.15). Catalysed by trehalose 6-phosphate synthase/phosphatase: NITMOv2_2494.
* alpha,alpha'-Trehalose 6-phosphate <=> alpha,alpha-Trehalose. alpha,alpha'-Trehalose 6-phosphate + H2O <=> alpha,alpha-Trehalose + Orthophosphate (R02778, EC 3.1.3.12). Catalysed by trehalose 6-phosphate phosphatase: NITMOv2_2495; trehalose 6-phosphate synthase/phosphatase: NITMOv2_2494.
* UDP-glucose <=> Cellulose. UDP-glucose + Cellulose <=> UDP + Cellulose (R02889, EC 2.4.1.12). Catalysed by cellulose synthase (UDP-forming): bcsA (NITMOv2_4811).
* UDP-glucose <=> alpha,alpha-Trehalose. UDP-glucose + D-Glucose <=> alpha,alpha-Trehalose + UDP (R11306, EC 2.4.1.245). Catalysed by trehalose synthase: treT.
* Cobamide coenzyme <=> Adenosyl cobinamide phosphate. Cobamide coenzyme + H2O <=> Adenosyl cobinamide phosphate + alpha-Ribazole (R12857). Catalysed by adenosylcobalamin phosphodiesterase: NITMOv2_1605.
* Formylanthranilate <=> Anthranilate. Formylanthranilate + H2O <=> Formate + Anthranilate (R00988, EC 3.5.1.9). Catalysed by arylformamidase: NITMOv2_3895.
* 3-Hydroxyanthranilate <=> Cinnavalininate. 2 3-Hydroxyanthranilate + 4 Oxygen <=> Cinnavalininate + 2 Superoxide + 2 Hydrogen peroxide + 2 H+ (R02670, EC 1.11.1.6). Catalysed by catalase: katA.
* Nicotinate D-ribonucleotide <=> Nicotinate. Nicotinate D-ribonucleotide + Diphosphate + ADP + Orthophosphate <=> Nicotinate + 5-Phospho-alpha-D-ribose 1-diphosphate + ATP + H2O + H+ (R01724, EC 6.3.4.21). Catalysed by nicotinate phosphoribosyltransferase: pncB (NITMOv2_3835).
* Nicotinate <=> Nicotinamide. Nicotinamide + H2O <=> Nicotinate + Ammonia (R01268, EC 3.5.1.19). Catalysed by nicotinamidase/pyrazinamidase: pncA (NITMOv2_3834).
* Nicotinate D-ribonucleotide <=> Deamino-NAD+. Deamino-NAD+ + H2O <=> AMP + Nicotinate D-ribonucleotide (R03004, EC 3.6.1.9). Catalysed by nucleoside triphosphate diphosphatase: mazG.
* Nicotinate D-ribonucleotide <=> Nicotinate D-ribonucleoside. Nicotinate D-ribonucleotide + H2O <=> Nicotinate D-ribonucleoside + Orthophosphate (R03346, EC 3.1.3.5). Catalysed by 5'/3'-nucleotidase: surE.
* NAD+ <=> NADP+. ATP + NAD+ <=> ADP + NADP+ (R00104, EC 2.7.1.23). Catalysed by NAD+ kinase: ppnK (NITMOv2_2086).
* NAD+ <=> NADP+. NADPH + NAD+ <=> NADP+ + NADH (R00112, EC 1.6.1.1). Catalysed by NAD(P) transhydrogenase: sthA (NITMOv2_1092), sthA (NITMOv2_2986), sthA (NITMOv2_3240).
* NAD+ <=> Nicotinamide. NAD+ + Histone N6-acetyl-L-lysine + H2O <=> Nicotinamide + Histone-L-lysine + O-Acetyl-ADP-ribose + H+ (R10633, EC 2.3.1.286). Catalysed by NAD-dependent protein deacetylase/lipoamidase: cobB (NITMOv2_2467).
* NAD+ <=> Nicotinamide. NAD+ + Protein N6-acetyl-L-lysine + H2O <=> Nicotinamide + Protein lysine + O-Acetyl-ADP-ribose + H+ (R10634, EC 2.3.1.286). Catalysed by NAD-dependent protein deacetylase/lipoamidase: cobB.
* dGDP <=> dGTP. dGTP + Pyruvate <=> dGDP + Phosphoenolpyruvate (R01858, EC 2.7.1.40). Catalysed by pyruvate kinase: pykA, pyk.
* dGDP <=> dGMP. ATP + dGMP <=> ADP + dGDP (R02090, EC 2.7.4.8). Catalysed by guanylate kinase: gmk.
* dCDP <=> dCMP. ATP + dCMP <=> ADP + dCDP (R01665, EC 2.7.4.25). Catalysed by CMP/dCMP kinase: cmk.
* GDP-mannose <=> GDP-D-mannuronate. GDP-mannose + H2O + 2 NAD+ <=> GDP-D-mannuronate + 2 NADH + 2 H+ (R00880, EC 1.1.1.132). Catalysed by GDP-mannose 6-dehydrogenase: algD (NITMOv2_2630).
* 2-(alpha-D-Mannosyl)-3-phosphoglycerate <=> 2-O-(alpha-D-Mannosyl)-D-glycerate. 2-(alpha-D-Mannosyl)-3-phosphoglycerate + H2O <=> 2-O-(alpha-D-Mannosyl)-D-glycerate + Orthophosphate (R05790, EC 3.1.3.70). Catalysed by mannosyl-3-phosphoglycerate phosphatase: NITMOv2_3170.
* L-Alanine <=> Pyruvate. L-Alanine + NAD+ + H2O <=> Pyruvate + Ammonia + NADH + H+ (R00396, EC 1.4.1.1). Catalysed by alanine dehydrogenase: ald (NITMOv2_1139).
* L-Alanine <=> D-Alanine (R00401, EC 5.1.1.1). Catalysed by alanine racemase: alr (NITMOv2_1754).
* 2,3-Dihydroxytoluene <=> 2-Hydroxy-6-keto-2,4-heptadienoate. 2,3-Dihydroxytoluene + Oxygen <=> 2-Hydroxy-6-keto-2,4-heptadienoate (R04089, EC 1.13.11.2). Catalysed by catechol 2,3-dioxygenase: NITMOv2_0014.
* Formate <=> CO2. Formate + NAD+ <=> H+ + CO2 + NADH (R00519, EC 1.17.1.9). Catalysed by formate dehydrogenase major subunit: fdsA (NITMOv2_3822); formate dehydrogenase iron-sulfur subunit: fdsB (NITMOv2_3823).
* D-Arginine <=> 5-Guanidino-2-oxopentanoate. D-Arginine + 2-Oxo acid <=> 5-Guanidino-2-oxopentanoate + D-Amino acid (R02924, EC 2.6.1.21). Catalysed by D-alanine transaminase: dat.
* Indole <=> L-Tryptophan. L-Serine + Indole <=> L-Tryptophan + H2O (R00674, EC 4.2.1.20). Catalysed by tryptophan synthase alpha chain: trpA; tryptophan synthase beta chain: trpB.
* D-Gluconic acid <=> D-Glucono-1,5-lactone. D-Glucono-1,5-lactone + H2O <=> D-Gluconic acid (R01519, EC 3.1.1.17). Catalysed by gluconolactonase: NITMOv2_4019, NITMOv2_4020.
* D-Gluconic acid <=> 6-Phospho-D-gluconate. ATP + D-Gluconic acid <=> ADP + 6-Phospho-D-gluconate (R01737, EC 2.7.1.12). Catalysed by gluconokinase: gntK (NITMOv2_4108).
* O-Phospho-L-serine <=> L-Cysteine. O-Phospho-L-serine + Hydrogen sulfide <=> L-Cysteine + Orthophosphate (R07274, EC 2.5.1.47). Catalysed by cysteine synthase: cysK.
* Thiamine <=> 5-(2-Hydroxyethyl)-4-methylthiazole + 4-Amino-5-hydroxymethyl-2-methylpyrimidine. Thiamine + H2O <=> 4-Amino-5-hydroxymethyl-2-methylpyrimidine + 5-(2-Hydroxyethyl)-4-methylthiazole + H+ (R02133, EC 3.5.99.2). Catalysed by thiaminase (transcriptional activator TenA): NITMOv2_1091.
* 4-Amino-5-aminomethyl-2-methylpyrimidine <=> 4-Amino-5-hydroxymethyl-2-methylpyrimidine. 4-Amino-5-aminomethyl-2-methylpyrimidine + H2O <=> 4-Amino-5-hydroxymethyl-2-methylpyrimidine + Ammonia (R09993, EC 3.5.99.2). Catalysed by thiaminase (transcriptional activator TenA): NITMOv2_1091.
* Tryptamine <=> Indole-3-acetaldehyde. Tryptamine + H2O + Oxygen <=> Indole-3-acetaldehyde + Ammonia + Hydrogen peroxide (R02173, EC 1.4.3.4). Catalysed by monoamine oxidase: NITMOv2_3613.
* dTTP <=> dTMP. dTTP + H2O <=> dTMP + Diphosphate (R11323, EC 3.6.1.9, 3.6.1.-). Catalysed by nucleoside triphosphate diphosphatase: mazG; nucleoside triphosphate pyrophosphatase: NITMOv2_4283.
* Thymidine <=> dTMP. dTMP + H2O <=> Thymidine + Orthophosphate (R01569, EC 3.1.3.5). Catalysed by 5'/3'-nucleotidase: surE.
* 7,8-Diaminononanoate <=> 8-Amino-7-(carboxyamino)nonanoate. 7,8-Diaminononanoate + CO2 <=> 8-Amino-7-(carboxyamino)nonanoate (R12933, EC 6.3.3.3). Catalysed by dethiobiotin synthetase: bioD.
* Biotin <=> Biotinyl-5'-AMP. ATP + Biotin <=> Diphosphate + Biotinyl-5'-AMP (R01074, EC 6.3.4.15). Catalysed by BirA family transcriptional regulator, biotin operon repressor / biotin---[acetyl-CoA-carboxylase] ligase: NITMOv2_2473.
* Biotinyl-5'-AMP <=> Holo-[carboxylase]. Biotinyl-5'-AMP + Apo-[carboxylase] <=> AMP + Holo-[carboxylase] (R05145, EC 6.3.4.15). Catalysed by BirA family transcriptional regulator, biotin operon repressor / biotin---[acetyl-CoA-carboxylase] ligase: NITMOv2_2473.
